Transport in an organism or community that the file does not name
Subsystem of lane122s000601_bin.7.o (franciscozorrilla/soil_auxo), a genome-scale metabolic model of an organism or community that the file does not name. It holds 90 reactions and 52 genes.
The model file names no subsystems; reactions are grouped by the subsystem or pathway that their identifiers have in BiGG, VMH, KEGG or MetaCyc, so a group may be only a fragment of its pathway.

reaction | equation | compartment | EC | gene rule | PMID
3  AMP transport inout via proton symport | 3 AMP [extracellular space] + H+ [extracellular space] => 3 AMP [cytosol] + H+ [cytosol] | several | - | - | -
3  UMP transport in via proton symport | 3 UMP [extracellular space] + H+ [extracellular space] => 3 UMP [cytosol] + H+ [cytosol] | several | - | - | -
MNXR68734 | 4-Hydroxy-benzyl alcohol [extracellular space] <=> 4-Hydroxy-benzyl alcohol [cytosol] | several | - | - | -
L arabinitol transport via passive diffusion | L Arabinitol [extracellular space] <=> L Arabinitol [cytosol] | several | - | - | -
Acetoacetate transport (transport mechanism unknown - evidence from biolog data) | Acetoacetate [extracellular space] <=> Acetoacetate [cytosol] | several | - | - | -
L-alanine transport via ABC system | L-Alanine [extracellular space] + ATP [cytosol] + H2O [cytosol] => ADP [cytosol] + L-Alanine [cytosol] + H+ [cytosol] + Phosphate [cytosol] | several | - | k141_254905_flag_1_multi_3_0000_len_3802_1 and k141_254905_flag_1_multi_3_0000_len_3802_2 and k141_254905_flag_1_multi_3_0000_len_3802_3 | -
R R  butanediol transport | R R 2 3 Butanediol [cytosol] <=> R R 2 3 Butanediol [extracellular space] | several | - | - | -
Butanesulfonate transport via ABC system | ATP [cytosol] + Butanesulfonate [extracellular space] + H2O [cytosol] => ADP [cytosol] + Butanesulfonate [cytosol] + H+ [cytosol] + Phosphate [cytosol] | several | - | k141_333588_flag_1_multi_2_0000_len_2136_1 and k141_452791_flag_1_multi_2_0000_len_2027_1 | -
Benzaldehyde transport | Benzaldehyde [cytosol] <=> Benzaldehyde [extracellular space] | several | - | - | -
Calcium efflux  via ABC system | ATP [cytosol] + Calcium [cytosol] + H2O [cytosol] => ADP [cytosol] + Calcium [extracellular space] + H+ [cytosol] + Phosphate [cytosol] | several | 3.6.3.8 | k141_532502_flag_1_multi_2_0000_len_2212_1 | -
Choline transport via ABC system | ATP [cytosol] + Choline [extracellular space] + H2O [cytosol] => ADP [cytosol] + Choline [cytosol] + H+ [cytosol] + Phosphate [cytosol] | several | - | k141_545847_flag_1_multi_3_0000_len_2312_1 | -
COAt | CoA [extracellular space] <=> CoA [cytosol] | several | - | - | -
Cobalt (Co+2) transport via diffusion (extracellular to cytoplasm) | Co2+ [cytosol] <=> Co2+ [extracellular space] | several | - | - | -
Cytosine transport in via proton symport | Cytosine [extracellular space] + H+ [extracellular space] => Cytosine [cytosol] + H+ [cytosol] | several | - | - | -
Major Facilitator(MFS) TCDB:2.A.1.14.6 | Chloride [extracellular space] <=> Chloride [cytosol] | several | - | - | -
Dipeptide transport via ABC system  ala asp | Ala L asp L [extracellular space] + ATP [cytosol] + H2O [cytosol] => ADP [cytosol] + Ala L asp L [cytosol] + H+ [cytosol] + Phosphate [cytosol] | several | - | k141_210586_flag_1_multi_4_0000_len_2624_3 and k141_213439_flag_1_multi_4_0000_len_5332_1 and k141_521191_flag_1_multi_3_0000_len_1942_2 | -
Dipeptide transport via ABC system  gly glu | ATP [cytosol] + Gly glu L [extracellular space] + H2O [cytosol] => ADP [cytosol] + Gly glu L [cytosol] + H+ [cytosol] + Phosphate [cytosol] | several | - | k141_210586_flag_1_multi_4_0000_len_2624_3 and k141_213439_flag_1_multi_4_0000_len_5332_1 and k141_521191_flag_1_multi_3_0000_len_1942_2 | -
Dipeptide transport via ABC system  met ala | ATP [cytosol] + H2O [cytosol] + Met L ala L C8H16N2O3S [extracellular space] => ADP [cytosol] + H+ [cytosol] + Met L ala L C8H16N2O3S [cytosol] + Phosphate [cytosol] | several | - | k141_210586_flag_1_multi_4_0000_len_2624_3 and k141_213439_flag_1_multi_4_0000_len_5332_1 and k141_521191_flag_1_multi_3_0000_len_1942_2 | -
Dipeptide transport via ABC system  gly asp | ATP [cytosol] + Gly asp L [extracellular space] + H2O [cytosol] => ADP [cytosol] + Gly asp L [cytosol] + H+ [cytosol] + Phosphate [cytosol] | several | - | k141_210586_flag_1_multi_4_0000_len_2624_3 and k141_213439_flag_1_multi_4_0000_len_5332_1 and k141_521191_flag_1_multi_3_0000_len_1942_2 | -
Dipeptide transport via ABC system  gly pro L | ATP [cytosol] + Gly pro L C7H12N2O3 [extracellular space] + H2O [cytosol] => ADP [cytosol] + Gly pro L C7H12N2O3 [cytosol] + H+ [cytosol] + Phosphate [cytosol] | several | - | k141_210586_flag_1_multi_4_0000_len_2624_3 and k141_213439_flag_1_multi_4_0000_len_5332_1 and k141_521191_flag_1_multi_3_0000_len_1942_2 | -
Dipeptide transport via ABC system  cgly | ATP [cytosol] + Cys Gly [extracellular space] + H2O [cytosol] => ADP [cytosol] + Cys Gly [cytosol] + H+ [cytosol] + Phosphate [cytosol] | several | - | k141_210586_flag_1_multi_4_0000_len_2624_3 and k141_213439_flag_1_multi_4_0000_len_5332_1 and k141_521191_flag_1_multi_3_0000_len_1942_2 | -
Dipeptide transport via ABC system  ala glu | Ala L glu L [extracellular space] + ATP [cytosol] + H2O [cytosol] => ADP [cytosol] + Ala L glu L [cytosol] + H+ [cytosol] + Phosphate [cytosol] | several | - | k141_210586_flag_1_multi_4_0000_len_2624_3 and k141_213439_flag_1_multi_4_0000_len_5332_1 and k141_521191_flag_1_multi_3_0000_len_1942_2 | -
Dipeptide transport via ABC system  gly asn | ATP [cytosol] + Gly asn L [extracellular space] + H2O [cytosol] => ADP [cytosol] + Gly asn L [cytosol] + H+ [cytosol] + Phosphate [cytosol] | several | - | k141_210586_flag_1_multi_4_0000_len_2624_3 and k141_213439_flag_1_multi_4_0000_len_5332_1 and k141_521191_flag_1_multi_3_0000_len_1942_2 | -
DTMP transport inout via proton symport | DTMP [extracellular space] + H+ [extracellular space] => DTMP [cytosol] + H+ [cytosol] | several | - | - | -
Ethanesulfonate transport via ABC system | ATP [cytosol] + Ethanesulfonate [extracellular space] + H2O [cytosol] => ADP [cytosol] + Ethanesulfonate [cytosol] + H+ [cytosol] + Phosphate [cytosol] | several | - | k141_333588_flag_1_multi_2_0000_len_2136_1 and k141_452791_flag_1_multi_2_0000_len_2027_1 | -
Iron (II) transport via ABC system | ATP [cytosol] + Fe2+ [extracellular space] + H2O [cytosol] => ADP [cytosol] + Fe2+ [cytosol] + H+ [cytosol] + Phosphate [cytosol] | several | - | - | -
Iron (III) transport via ABC system | ATP [cytosol] + Iron (Fe3+) [extracellular space] + H2O [cytosol] => ADP [cytosol] + Iron (Fe3+) [cytosol] + H+ [cytosol] + Phosphate [cytosol] | several | 3.6.3.30 | k141_274081_flag_1_multi_3_0000_len_2713_5 or k141_622255_flag_1_multi_3_0000_len_6542_5 or k141_622255_flag_1_multi_3_0000_len_6542_6 or (k141_274081_flag_1_multi_3_0000_len_2713_5 and k141_319338_flag_1_multi_4_0000_len_1743_4) or (k141_274081_flag_1_multi_3_0000_len_2713_5 and k141_632646_flag_1_multi_2_0000_len_2649_3) or (k141_319338_flag_1_multi_4_0000_len_1743_4 and k141_622255_flag_1_multi_3_0000_len_6542_6) or (k141_622255_flag_1_multi_3_0000_len_6542_6 and k141_632646_flag_1_multi_2_0000_len_2649_3) | -
Ferric iron uptake, plasma membrane | Iron (Fe3+) [extracellular space] <=> Iron (Fe3+) [cytosol] | several | - | k141_169540_flag_1_multi_5_0000_len_2624_1 | -
Iron  III  dicitrate transport via ABC system | ATP [cytosol] + 2 Citrate [extracellular space] + Iron (Fe3+) [extracellular space] + H2O [cytosol] => ADP [cytosol] + 2 Citrate [cytosol] + Iron (Fe3+) [cytosol] + H+ [cytosol] + Phosphate [cytosol] | several | - | k141_274081_flag_1_multi_3_0000_len_2713_5 or k141_622255_flag_1_multi_3_0000_len_6542_6 | -
D-galactose transport via ABC system | ATP [cytosol] + D-Galactose [extracellular space] + H2O [cytosol] => ADP [cytosol] + D-Galactose [cytosol] + H+ [cytosol] + Phosphate [cytosol] | several | 3.6.3.17 | k141_299266_flag_1_multi_3_0000_len_1880_1 and k141_60851_flag_1_multi_3_0000_len_1915_2 | -
Galactose transport via PTS | D-Galactose [extracellular space] + Phosphoenolpyruvate [cytosol] <=> D-Galactose 6-phosphate [cytosol] + Pyruvate [cytosol] | several | - | - | -
D-glucose transport via ABC system | ATP [cytosol] + D-Glucose [extracellular space] + H2O [cytosol] => ADP [cytosol] + D-Glucose [cytosol] + H+ [cytosol] + Phosphate [cytosol] | several | 3.6.3.17 | k141_299266_flag_1_multi_3_0000_len_1880_1 and k141_60851_flag_1_multi_3_0000_len_1915_2 | -
L-glutamine transport via ABC system | ATP [cytosol] + L-Glutamine [extracellular space] + H2O [cytosol] => ADP [cytosol] + L-Glutamine [cytosol] + H+ [cytosol] + Phosphate [cytosol] | several | 3.6.3.21 | k141_161923_flag_1_multi_2_0000_len_1868_1 or k141_343561_flag_1_multi_2_0000_len_2304_5 or k141_640395_flag_1_multi_3_0000_len_5232_5 | -
Glycine betaine transport via ABC system | ATP [cytosol] + Glycine betaine [extracellular space] + H2O [cytosol] => ADP [cytosol] + Glycine betaine [cytosol] + H+ [cytosol] + Phosphate [cytosol] | several | - | k141_545847_flag_1_multi_3_0000_len_2312_1 or k141_64743_flag_1_multi_2_0000_len_1972_3 or (k141_64743_flag_1_multi_2_0000_len_1972_2 and k141_64743_flag_1_multi_2_0000_len_1972_3) | -
Glycine betaine transport via proton symport, reversible | Glycine betaine [extracellular space] + H+ [extracellular space] => Glycine betaine [cytosol] + H+ [cytosol] | several | - | k141_116232_flag_1_multi_2_0000_len_1764_1 | -
Sn-Glycerol 3-phosphate transport via ABC system | ATP [cytosol] + Glycerol 3-phosphate [extracellular space] + H2O [cytosol] => ADP [cytosol] + Glycerol 3-phosphate [cytosol] + H+ [cytosol] + Phosphate [cytosol] | several | 3.6.3.20 | k141_549340_flag_1_multi_2_0000_len_2707_2 and k141_549340_flag_1_multi_2_0000_len_2707_3 | -
GMP transport inout via proton symport | GMP [extracellular space] + H+ [extracellular space] => GMP [cytosol] + H+ [cytosol] | several | - | - | -
H2s transport (diffusion) | Hydrogen sulfide [cytosol] <=> Hydrogen sulfide [extracellular space] | several | - | none (spontaneous) | -
Hydrogen transport | Hydrogen [cytosol] <=> Hydrogen [extracellular space] | several | - | - | -
Hexanesulfonate transport via ABC system | ATP [cytosol] + H2O [cytosol] + Hexanesulfonate [extracellular space] => ADP [cytosol] + H+ [cytosol] + Hexanesulfonate [cytosol] + Phosphate [cytosol] | several | - | k141_333588_flag_1_multi_2_0000_len_2136_1 and k141_452791_flag_1_multi_2_0000_len_2027_1 | -
L-isoleucine transport via ABC system | ATP [cytosol] + H2O [cytosol] + L-Isoleucine [extracellular space] => ADP [cytosol] + H+ [cytosol] + L-Isoleucine [cytosol] + Phosphate [cytosol] | several | - | k141_254905_flag_1_multi_3_0000_len_3802_1 and k141_254905_flag_1_multi_3_0000_len_3802_2 and k141_254905_flag_1_multi_3_0000_len_3802_3 | -
L isoleucine reversible transport via proton symport | H+ [extracellular space] + L-Isoleucine [extracellular space] => H+ [cytosol] + L-Isoleucine [cytosol] | several | - | k141_333959_flag_1_multi_1_0000_len_1518_2 | -
Myo-Inositol transport (transport mechanism unknown - evidence from biolog data) | Myo-Inositol [extracellular space] <=> Myo-Inositol [cytosol] | several | - | - | -
Inositol transport in via ABC transport | ATP [cytosol] + H2O [cytosol] + Myo-Inositol [extracellular space] => ADP [cytosol] + H+ [cytosol] + Myo-Inositol [cytosol] + Phosphate [cytosol] | several | - | k141_236214_flag_1_multi_2_0000_len_1773_3 and k141_569798_flag_1_multi_2_0000_len_2316_2 | -
Isethionate transport via ABC system | ATP [cytosol] + H2O [cytosol] + Isethionate [extracellular space] => ADP [cytosol] + H+ [cytosol] + Isethionate [cytosol] + Phosphate [cytosol] | several | - | k141_333588_flag_1_multi_2_0000_len_2136_1 and k141_452791_flag_1_multi_2_0000_len_2027_1 | -
Potassium transport via uniport (facilitated diffusion) | Potassium [extracellular space] <=> Potassium [cytosol] | several | - | k141_566652_flag_1_multi_3_0000_len_1823_1 | -
L-leucine transport via ABC system | ATP [cytosol] + H2O [cytosol] + L-Leucine [extracellular space] => ADP [cytosol] + H+ [cytosol] + L-Leucine [cytosol] + Phosphate [cytosol] | several | - | k141_254905_flag_1_multi_3_0000_len_3802_1 and k141_254905_flag_1_multi_3_0000_len_3802_2 and k141_254905_flag_1_multi_3_0000_len_3802_3 | -
L leucine reversible transport via proton symport | H+ [extracellular space] + L-Leucine [extracellular space] => H+ [cytosol] + L-Leucine [cytosol] | several | - | k141_333959_flag_1_multi_1_0000_len_1518_2 | -
Laminoribiose transport via ABC-transporter | ATP [cytosol] + H2O [cytosol] + Laminaribiose [extracellular space] => ADP [cytosol] + H+ [cytosol] + Laminaribiose [cytosol] + Phosphate [cytosol] | several | - | k141_299266_flag_1_multi_3_0000_len_1880_1 and k141_60851_flag_1_multi_3_0000_len_1915_2 | -
Maltotriose transport via ABC system | ATP [cytosol] + H2O [cytosol] + Maltotriose [extracellular space] => ADP [cytosol] + H+ [cytosol] + Maltotriose [cytosol] + Phosphate [cytosol] | several | 3.6.3 | (k141_14502_flag_1_multi_3_0000_len_2239_2 and k141_299266_flag_1_multi_3_0000_len_1880_1) or (k141_299266_flag_1_multi_3_0000_len_1880_1 and k141_60851_flag_1_multi_3_0000_len_1915_2) | -
Maltose transport via ABC system | ATP [cytosol] + H2O [cytosol] + Maltose [extracellular space] => ADP [cytosol] + H+ [cytosol] + Maltose [cytosol] + Phosphate [cytosol] | several | 3.6.3.19 | k141_549340_flag_1_multi_2_0000_len_2707_2 or (k141_14502_flag_1_multi_3_0000_len_2239_2 and k141_299266_flag_1_multi_3_0000_len_1880_1) or (k141_299266_flag_1_multi_3_0000_len_1880_1 and k141_60851_flag_1_multi_3_0000_len_1915_2) | -
Malate HNa lactate antiporter | 2 H+ [extracellular space] + L-Lactate [cytosol] + L-Malate [extracellular space] + Sodium [cytosol] => 2 H+ [cytosol] + L-Lactate [extracellular space] + L-Malate [cytosol] + Sodium [extracellular space] | several | - | k141_371391_flag_1_multi_4_0000_len_1937_1 | -
Melibiose transport (transport mechanism unknown - evidence from biolog data) | Melibiose [extracellular space] <=> Melibiose [cytosol] | several | - | - | -
Melibiose transport via ABC system (import) | ATP [cytosol] + H2O [cytosol] + Melibiose [extracellular space] => ADP [cytosol] + H+ [cytosol] + Melibiose [cytosol] + Phosphate [cytosol] | several | - | k141_299266_flag_1_multi_3_0000_len_1880_1 and k141_60851_flag_1_multi_3_0000_len_1915_2 | -
D-methionine transport via ABC system | ATP [cytosol] + H2O [cytosol] + D-Methionine [extracellular space] => ADP [cytosol] + H+ [cytosol] + D-Methionine [cytosol] + Phosphate [cytosol] | several | - | k141_161923_flag_1_multi_2_0000_len_1868_1 or k141_545847_flag_1_multi_3_0000_len_2312_1 | -
L-methionine transport via ABC system | ATP [cytosol] + H2O [cytosol] + L-Methionine [extracellular space] => ADP [cytosol] + H+ [cytosol] + L-Methionine [cytosol] + Phosphate [cytosol] | several | - | k141_161923_flag_1_multi_2_0000_len_1868_1 or k141_545847_flag_1_multi_3_0000_len_2312_1 | -
Magnesium transport in/out via permease (no H+) | Magnesium [cytosol] <=> Magnesium [extracellular space] | several | - | k141_634911_flag_1_multi_3_0000_len_3283_3 | -
Manganese transport via ABC system | ATP [cytosol] + H2O [cytosol] + Manganese [extracellular space] => ADP [cytosol] + H+ [cytosol] + Manganese [cytosol] + Phosphate [cytosol] | several | 3.6.3.35 | k141_319338_flag_1_multi_4_0000_len_1743_1 or k141_42471_flag_1_multi_2_0000_len_1596_2 | -
Molybdate transport via ABC system | ATP [cytosol] + H2O [cytosol] + Molybdate [extracellular space] => ADP [cytosol] + H+ [cytosol] + Molybdate [cytosol] + Phosphate [cytosol] | several | 3.6.3.29 | k141_36290_flag_1_multi_4_0000_len_4186_3 and k141_496859_flag_1_multi_3_0000_len_3604_3 | -
Methanesulfonate transport via ABC system | ATP [cytosol] + H2O [cytosol] + Methanesulfonate [extracellular space] => ADP [cytosol] + H+ [cytosol] + Methanesulfonate [cytosol] + Phosphate [cytosol] | several | - | k141_333588_flag_1_multi_2_0000_len_2136_1 and k141_452791_flag_1_multi_2_0000_len_2027_1 | -
Nitrate transport in via nitrite antiport | Nitrite [cytosol] + Nitrate [extracellular space] => Nitrite [extracellular space] + Nitrate [cytosol] | several | - | - | -
PACt2r | H+ [extracellular space] + Phenylacetic acid [extracellular space] => H+ [cytosol] + Phenylacetic acid [cytosol] | several | - | - | -
Phosphate transport via ABC system | ATP [cytosol] + H2O [cytosol] + Phosphate [extracellular space] => ADP [cytosol] + H+ [cytosol] + 2 Phosphate [cytosol] | several | 3.6.3.27 | k141_468574_flag_1_multi_3_0000_len_2475_2 or (k141_108593_flag_1_multi_2_0000_len_3890_4 and k141_468574_flag_1_multi_3_0000_len_2475_2) | -
Phosphate transport in/out via three Na+ symporter | 3 Sodium [extracellular space] + Phosphate [extracellular space] => 3 Sodium [cytosol] + Phosphate [cytosol] | several | - | - | -
Propanoyl phosphate transport (transport mechanism unknown - evidence from biolog data) | Propanoyl phosphate [extracellular space] <=> Propanoyl phosphate [cytosol] | several | - | - | -
L-proline transport via ABC system | ATP [cytosol] + H2O [cytosol] + L-Proline [extracellular space] => ADP [cytosol] + H+ [cytosol] + Phosphate [cytosol] + L-Proline [cytosol] | several | - | k141_64743_flag_1_multi_2_0000_len_1972_2 and k141_64743_flag_1_multi_2_0000_len_1972_3 | -
O Phospho L serine transport in via proton symport | H+ [extracellular space] + O-Phospho-L-serine [extracellular space] => H+ [cytosol] + O-Phospho-L-serine [cytosol] | several | - | - | -
Riboflavin transport in via proton symport | H+ [extracellular space] + Riboflavin C17H20N4O6 [extracellular space] => H+ [cytosol] + Riboflavin C17H20N4O6 [cytosol] | several | - | - | -
L-Rhamnose transport (transport mechanism unknown - evidence from biolog data) | L-Rhamnose [extracellular space] <=> L-Rhamnose [cytosol] | several | - | - | -
L-rhamnose transport (ATP-dependent) | ATP [cytosol] + H2O [cytosol] + L-Rhamnose [extracellular space] => ADP [cytosol] + H+ [cytosol] + Phosphate [cytosol] + L-Rhamnose [cytosol] | several | - | k141_213439_flag_1_multi_4_0000_len_5332_1 | -
SALCt | Salicylate [extracellular space] <=> Salicylate [cytosol] | several | - | - | -
STFRNAt | Staphyloferrin A [cytosol] => Staphyloferrin A [extracellular space] | several | - | - | -
Sulfoacetate transport via ABC system | ATP [cytosol] + H2O [cytosol] + Sulfoacetate [extracellular space] => ADP [cytosol] + H+ [cytosol] + Phosphate [cytosol] + Sulfoacetate [cytosol] | several | - | k141_333588_flag_1_multi_2_0000_len_2136_1 and k141_452791_flag_1_multi_2_0000_len_2027_1 | -
D-tartrate transport (transport mechanism unknown - evidence from biolog data) | D-tartrate [extracellular space] <=> D-tartrate [cytosol] | several | - | - | -
Taurine transport via ABC system | ATP [cytosol] + H2O [cytosol] + Taurine [extracellular space] => ADP [cytosol] + H+ [cytosol] + Phosphate [cytosol] + Taurine [cytosol] | several | 3.6.3.36 | k141_333588_flag_1_multi_2_0000_len_2136_1 and k141_452791_flag_1_multi_2_0000_len_2027_1 | -
Trehalose  transport via ABC system | ATP [cytosol] + H2O [cytosol] + Trehalose [extracellular space] => ADP [cytosol] + H+ [cytosol] + Phosphate [cytosol] + Trehalose [cytosol] | several | - | k141_14502_flag_1_multi_3_0000_len_2239_2 and k141_299266_flag_1_multi_3_0000_len_1880_1 | -
L-valine transport via ABC system | ATP [cytosol] + H2O [cytosol] + L-Valine [extracellular space] => ADP [cytosol] + H+ [cytosol] + Phosphate [cytosol] + L-Valine [cytosol] | several | - | k141_254905_flag_1_multi_3_0000_len_3802_1 and k141_254905_flag_1_multi_3_0000_len_3802_2 and k141_254905_flag_1_multi_3_0000_len_3802_3 | -
L valine reversible transport via proton symport | H+ [extracellular space] + L-Valine [extracellular space] => H+ [cytosol] + L-Valine [cytosol] | several | - | k141_333959_flag_1_multi_1_0000_len_1518_2 | -
D-xylose transport via ABC system | ATP [cytosol] + H2O [cytosol] + D-Xylose [extracellular space] => ADP [cytosol] + H+ [cytosol] + Phosphate [cytosol] + D-Xylose [cytosol] | several | - | k141_436959_flag_1_multi_2_0000_len_5431_1 | -
Fructose transport via ATP transporter | ATP [cytosol] + D-Fructose [extracellular space] + H2O [cytosol] => ADP [cytosol] + D-Fructose [cytosol] + H+ [cytosol] + Phosphate [cytosol] | several | - | - | -
Acetoin transport via ABC system | R Acetoin [extracellular space] + ATP [cytosol] + H2O [cytosol] => R Acetoin [cytosol] + ADP [cytosol] + H+ [cytosol] + Phosphate [cytosol] | several | - | k141_38502_flag_1_multi_2_0000_len_3910_5 and k141_406833_flag_1_multi_3_0000_len_2870_2 and k141_464712_flag_1_multi_3_0000_len_1633_1 | -
Acetoin efflux  via ABC system | R Acetoin [cytosol] + ATP [cytosol] + H2O [cytosol] => R Acetoin [extracellular space] + ADP [cytosol] + H+ [cytosol] + Phosphate [cytosol] | several | - | k141_38502_flag_1_multi_2_0000_len_3910_5 and k141_406833_flag_1_multi_3_0000_len_2870_2 and k141_464712_flag_1_multi_3_0000_len_1633_1 | -
Copper export via ATPase | ATP [cytosol] + Copper [cytosol] + H2O [cytosol] => ADP [cytosol] + Copper [extracellular space] + H+ [cytosol] + Phosphate [cytosol] | several | 3.6.3.4 | k141_488720_flag_1_multi_3_0000_len_2456_2 or k141_536282_flag_1_multi_3_0000_len_1976_2 or k141_605283_flag_1_multi_2_0000_len_2995_1 | -
Copper transport via ABC system | ATP [cytosol] + Copper [extracellular space] + H2O [cytosol] => ADP [cytosol] + Copper [cytosol] + H+ [cytosol] + Phosphate [cytosol] | several | 3.6.3.4 | - | -
Nickel transport via ABC system | ATP [cytosol] + H2O [cytosol] + Nickel [extracellular space] => ADP [cytosol] + H+ [cytosol] + Nickel [cytosol] + Phosphate [cytosol] | several | 3.6.3.24 | k141_545847_flag_1_multi_3_0000_len_2312_1 or (k141_19625_flag_1_multi_1_0000_len_2101_2 and k141_210586_flag_1_multi_4_0000_len_2624_3) | -
Nickel transport in/out via permease(noH+) | Nickel [cytosol] <=> Nickel [extracellular space] | several | - | - | -
D-ribose transport via ABC system | ATP [cytosol] + H2O [cytosol] + D-Ribose [extracellular space] => ADP [cytosol] + H+ [cytosol] + Phosphate [cytosol] + D-Ribose [cytosol] | several | 3.6.3.17 | k141_362370_flag_1_multi_1_0000_len_1599_1 or (k141_150882_flag_1_multi_1_0000_len_1614_3 and k141_362370_flag_1_multi_1_0000_len_1599_1) | -
D ribose transport out via ABC system | ATP [cytosol] + H2O [cytosol] + D-Ribose [cytosol] => ADP [cytosol] + H+ [cytosol] + Phosphate [cytosol] + D-Ribose [extracellular space] | several | - | k141_150882_flag_1_multi_1_0000_len_1614_3 and k141_362370_flag_1_multi_1_0000_len_1599_1 | -
Zinc transport out via antiport | H+ [extracellular space] + Potassium [extracellular space] + Zinc [cytosol] => H+ [cytosol] + Potassium [cytosol] + Zinc [extracellular space] | several | - | k141_650768_flag_1_multi_2_0000_len_1653_1 | -
Zinc transport via ABC system | ATP [cytosol] + H2O [cytosol] + Zinc [extracellular space] => ADP [cytosol] + H+ [cytosol] + Phosphate [cytosol] + Zinc [cytosol] | several | 3.6.3.5 | k141_319338_flag_1_multi_4_0000_len_1743_1 or (k141_333588_flag_1_multi_2_0000_len_2136_1 and k141_42471_flag_1_multi_2_0000_len_1596_1 and k141_42471_flag_1_multi_2_0000_len_1596_3) | -

Genes: k141_38502_flag_1_multi_2_0000_len_3910_5, k141_406833_flag_1_multi_3_0000_len_2870_2, k141_464712_flag_1_multi_3_0000_len_1633_1, k141_254905_flag_1_multi_3_0000_len_3802_1, k141_254905_flag_1_multi_3_0000_len_3802_2, k141_254905_flag_1_multi_3_0000_len_3802_3, k141_333588_flag_1_multi_2_0000_len_2136_1, k141_452791_flag_1_multi_2_0000_len_2027_1, k141_532502_flag_1_multi_2_0000_len_2212_1, k141_545847_flag_1_multi_3_0000_len_2312_1, k141_488720_flag_1_multi_3_0000_len_2456_2, k141_536282_flag_1_multi_3_0000_len_1976_2, k141_605283_flag_1_multi_2_0000_len_2995_1, k141_210586_flag_1_multi_4_0000_len_2624_3, k141_213439_flag_1_multi_4_0000_len_5332_1, k141_521191_flag_1_multi_3_0000_len_1942_2, k141_274081_flag_1_multi_3_0000_len_2713_5, k141_622255_flag_1_multi_3_0000_len_6542_5, k141_622255_flag_1_multi_3_0000_len_6542_6, k141_319338_flag_1_multi_4_0000_len_1743_4, k141_632646_flag_1_multi_2_0000_len_2649_3, k141_169540_flag_1_multi_5_0000_len_2624_1, k141_299266_flag_1_multi_3_0000_len_1880_1, k141_60851_flag_1_multi_3_0000_len_1915_2, k141_161923_flag_1_multi_2_0000_len_1868_1, k141_343561_flag_1_multi_2_0000_len_2304_5, k141_640395_flag_1_multi_3_0000_len_5232_5, k141_64743_flag_1_multi_2_0000_len_1972_3, k141_64743_flag_1_multi_2_0000_len_1972_2, k141_116232_flag_1_multi_2_0000_len_1764_1, k141_549340_flag_1_multi_2_0000_len_2707_2, k141_549340_flag_1_multi_2_0000_len_2707_3, k141_333959_flag_1_multi_1_0000_len_1518_2, k141_236214_flag_1_multi_2_0000_len_1773_3, k141_569798_flag_1_multi_2_0000_len_2316_2, k141_566652_flag_1_multi_3_0000_len_1823_1, k141_14502_flag_1_multi_3_0000_len_2239_2, k141_371391_flag_1_multi_4_0000_len_1937_1, k141_634911_flag_1_multi_3_0000_len_3283_3, k141_319338_flag_1_multi_4_0000_len_1743_1, k141_42471_flag_1_multi_2_0000_len_1596_2, k141_36290_flag_1_multi_4_0000_len_4186_3, k141_496859_flag_1_multi_3_0000_len_3604_3, k141_19625_flag_1_multi_1_0000_len_2101_2, k141_468574_flag_1_multi_3_0000_len_2475_2, k141_108593_flag_1_multi_2_0000_len_3890_4, k141_362370_flag_1_multi_1_0000_len_1599_1, k141_150882_flag_1_multi_1_0000_len_1614_3, k141_436959_flag_1_multi_2_0000_len_5431_1, k141_650768_flag_1_multi_2_0000_len_1653_1, k141_42471_flag_1_multi_2_0000_len_1596_1, k141_42471_flag_1_multi_2_0000_len_1596_3